AGORA2 Streptococcus pneumoniae 2070005: Vitamin B2 metabolism
Organism: Streptococcus pneumoniae 2070005
11 reactions and 9 genes.

reaction | equation | compartment | EC | gene rule | PMID
3,4-Dihydroxy-2-butanone-4-phosphate synthase | D-ribulose 5-phosphate(2-) => 3,4-dihydroxy-2-butanone 4-phosphate + Formate + H+ | cytosol | 4.1.99.12 | 914139.3.230_6.peg | -
riboflavin synthase | 4-(1-D-Ribitylamino)-5-aminouracil + 3,4-dihydroxy-2-butanone 4-phosphate => 6,7-Dimethyl-8-(1-D-ribityl)lumazine + 2 H2O + phosphate | cytosol | 2.5.1.9 | 914139.3.229_8.peg | -
riboflavin synthase | 2 6,7-Dimethyl-8-(1-D-ribityl)lumazine => 4-(1-D-Ribitylamino)-5-aminouracil + Riboflavin | cytosol | 2.5.1.9 | 914139.3.231_10.peg | -
Riboflavin Kinase | ATP + Riboflavin => ADP + FMN + H+ | cytosol | 2.7.1.26 | 914139.3.1122_19_17.peg | -
FMN Adenylyltransferase | ATP + FMN + H+ => FAD + Diphosphate | cytosol | 2.7.7.2 | 914139.3.1122_19_17.peg | -
diaminohydroxyphosphoribosylaminopryrimidine deaminase (25drapp) | 2,5-Diamino-6-(ribosylamino)-4-(3H)-pyrimidinone 5-phosphate + H2O + H+ => 5-Amino-6-(5-phosphoribosylamino)uracil + Ammonium | cytosol | 3.5.4.26 | 914139.3.232_2_5.peg | -
5-amino-6-(5-phosphoribosylamino)uracil reductase | 5-Amino-6-(5-phosphoribosylamino)uracil + H+ + NADPH => 5-Amino-6-(5-phosphoribitylamino)uracil + NADP+ | cytosol | 1.1.1.193 | 914139.3.232_2_5.peg | -
Ferroxidase | 4 Fe2+ + 4 H+ + O2 => 4 Fe3+ + 2 H2O | cytosol | 1.16.3.1 | AMCSP11_RS10640 | -
GTP cyclohydrolase II | GTP + 3 H2O => 2,5-Diamino-6-hydroxy-4-(5-phosphoribosylamino)-pyrimidine + Formate + 2 H+ + Diphosphate | cytosol | 3.5.4.25 | 914139.3.230_6.peg | -
diaminohydroxyphosphoribosylaminopyrimidine deaminase | 2,5-Diamino-6-hydroxy-4-(5-phosphoribosylamino)-pyrimidine + H2O + H+ => 5-Amino-6-(5-phosphoribosylamino)uracil + Ammonium | cytosol | 3.5.4.26 | AMCSP11_RS04500 and AMCSP11_RS04500 | -
GTP diphosphokinase | ATP + GTP => AMP + Guanosine 3-diphosphate 5-triphosphate + H+ | cytosol | 2.7.6.5 | AMCSP11_RS10930 or AMCSP11_RS08605 | -